Carbon metabolism - Brucella suis bv. 2 PT09172
KEGG pathway bsuv01200
Organism: Brucella suis bv. 2 PT09172 (Prokaryotes > Bacteria > Alphaproteobacteria > Brucella)
Projected from a reference pathway through KEGG orthologs, so not all of it need apply to this organism.
Class: Pathway map

Carbon metabolism is the most basic aspect of life. This map presents an overall view of central carbon metabolism, where the number of carbons is shown for each compound denoted by a circle, excluding a cofactor (CoA, CoM, THF, or THMPT) that is replaced by an asterisk. The map contains carbon utilization pathways of glycolysis (map00010), pentose phosphate pathway (map00030), and citrate cycle (map00020), and six known carbon fixation pathways (map00710 and map00720) as well as some pathways of methane metabolism (map00680). The six carbon fixation pathways are: (1) reductive pentose phosphate cycle (Calvin cycle) in plants and cyanobacteria that perform oxygenic photosynthesis, (2) reductive citrate cycle in photosynthetic green sulfur bacteria and some chemolithoautotrophs, (3) 3-hydroxypropionate bi-cycle in photosynthetic green nonsulfur bacteria, two variants of 4-hydroxybutyrate pathways in Crenarchaeota called (4) hydroxypropionate-hydroxybutyrate cycle and (5) dicarboxylate-hydroxybutyrate cycle, and (6) reductive acetyl-CoA pathway in methanogenic bacteria.

## Pentose phosphate pathway (Pentose phosphate cycle) (module M00004, complete in this genome)
Step 1: beta-D-Glucose 6-phosphate => D-Glucono-1,5-lactone 6-phosphate. beta-D-Glucose 6-phosphate + NADP+ <=> D-Glucono-1,5-lactone 6-phosphate + NADPH + H+ (R02736, EC 1.1.1.363, 1.1.1.49). Catalysed by glucose-6-phosphate 1-dehydrogenase: zwf (BSPT2_II0717). Alternatively: beta-D-Glucose 6-phosphate + NAD+ <=> D-Glucono-1,5-lactone 6-phosphate + NADH + H+ (R10907, EC 1.1.1.363). Catalysed by glucose-6-phosphate 1-dehydrogenase: zwf.
Step 2: D-Glucono-1,5-lactone 6-phosphate => 6-Phospho-D-gluconate. D-Glucono-1,5-lactone 6-phosphate + H2O <=> 6-Phospho-D-gluconate (R02035, EC 3.1.1.31). Catalysed by 6-phosphogluconolactonase: pgl (BSPT2_II0718).
Step 3: 6-Phospho-D-gluconate => D-Ribulose 5-phosphate. 6-Phospho-D-gluconate + NADP+ <=> D-Ribulose 5-phosphate + CO2 + NADPH + H+ (R01528, EC 1.1.1.44). Catalysed by 6-phosphogluconate dehydrogenase: gnd (BSPT2_II0076). Alternatively: 6-Phospho-D-gluconate + NAD+ <=> D-Ribulose 5-phosphate + CO2 + NADH + H+ (R10221, EC 1.1.1.343). Catalysed by 6-phosphogluconate dehydrogenase: gnd.
Step 4: D-Ribulose 5-phosphate <=> D-Xylulose 5-phosphate (R01529, EC 5.1.3.1). Catalysed by ribulose-phosphate 3-epimerase: BSPT2_I0857.
Step 5: From the product of step 3: D-Ribulose 5-phosphate <=> D-Ribose 5-phosphate. D-Ribose 5-phosphate <=> D-Ribulose 5-phosphate (R01056, EC 5.3.1.6). Catalysed by ribose 5-phosphate isomerase A: rpiA (BSPT2_I0692).
Step 6: D-Ribose 5-phosphate + D-Xylulose 5-phosphate <=> Sedoheptulose 7-phosphate + D-Glyceraldehyde 3-phosphate. Sedoheptulose 7-phosphate + D-Glyceraldehyde 3-phosphate <=> D-Ribose 5-phosphate + D-Xylulose 5-phosphate (R01641, EC 2.2.1.1). Catalysed by transketolase: tkt (BSPT2_II1164).
Step 7: Sedoheptulose 7-phosphate + D-Glyceraldehyde 3-phosphate <=> D-Erythrose 4-phosphate + D-Fructose 6-phosphate (R08575, EC 2.2.1.2). Catalysed by transaldolase: talC (BSPT2_II1237).
Step 8: D-Erythrose 4-phosphate + D-Xylulose 5-phosphate <=> D-Fructose 6-phosphate + D-Glyceraldehyde 3-phosphate. D-Fructose 6-phosphate + D-Glyceraldehyde 3-phosphate <=> D-Erythrose 4-phosphate + D-Xylulose 5-phosphate (R01067, EC 2.2.1.1). Catalysed by transketolase: tkt.
Step 9: D-Fructose 6-phosphate <=> alpha-D-Glucose 6-phosphate. alpha-D-Glucose 6-phosphate <=> D-Fructose 6-phosphate (R13199, EC 5.3.1.9). Catalysed by glucose-6-phosphate isomerase: BSPT2_I0304.
Step 10: alpha-D-Glucose 6-phosphate <=> beta-D-Glucose 6-phosphate (R02739, EC 5.3.1.9). Catalysed by glucose-6-phosphate isomerase: BSPT2_I0304.

## Citrate cycle (TCA cycle, Krebs cycle) (module M00009, complete in this genome)
Step 1: Acetyl-CoA + Oxaloacetate <=> Citrate. Citrate + CoA <=> Acetyl-CoA + H2O + Oxaloacetate (R00351, EC 2.3.3.1). Catalysed by citrate synthase: gltA (BSPT2_I0551).
Step 2: Citrate => Isocitrate. Citrate <=> cis-Aconitate + H2O (R01325, EC 4.2.1.3). Catalysed by aconitate hydratase: BSPT2_I0088. Then: Isocitrate <=> cis-Aconitate + H2O (R01900, EC 4.2.1.3). Catalysed by aconitate hydratase: BSPT2_I0088. Alternatively: Citrate <=> Isocitrate (R01324, EC 4.2.1.3). Catalysed by aconitate hydratase: BSPT2_I0088.
Step 3: Isocitrate => 2-Oxoglutarate. Isocitrate + NADP+ <=> Oxalosuccinate + NADPH + H+ (R01899, EC 1.1.1.42). Catalysed by isocitrate dehydrogenase: BSPT2_I0501. Then: Oxalosuccinate <=> 2-Oxoglutarate + CO2 (R00268, EC 1.1.1.42). Catalysed by isocitrate dehydrogenase: BSPT2_I0501. Alternatively: Isocitrate + NADP+ <=> 2-Oxoglutarate + CO2 + NADPH + H+ (R00267, EC 1.1.1.42). Catalysed by isocitrate dehydrogenase: BSPT2_I0501.
Step 4: 2-Oxoglutarate + Enzyme N6-(lipoyl)lysine => [Dihydrolipoyllysine-residue succinyltransferase] S-succinyldihydrolipoyllysine. 2-Oxoglutarate + Thiamin diphosphate <=> 3-Carboxy-1-hydroxypropyl-ThPP + CO2 (R00621, EC 1.2.4.2). Catalysed by 2-oxoglutarate dehydrogenase E1 component: sucA (BSPT2_I1725). Then: 3-Carboxy-1-hydroxypropyl-ThPP + Enzyme N6-(lipoyl)lysine <=> [Dihydrolipoyllysine-residue succinyltransferase] S-succinyldihydrolipoyllysine + Thiamin diphosphate (R03316, EC 1.2.4.2). Catalysed by 2-oxoglutarate dehydrogenase E1 component: sucA. Alternatively: 2-Oxoglutarate + Enzyme N6-(lipoyl)lysine <=> [Dihydrolipoyllysine-residue succinyltransferase] S-succinyldihydrolipoyllysine + CO2 (R01700, EC 1.2.4.2). Catalysed by 2-oxoglutarate dehydrogenase E1 component: sucA.
Step 5: [Dihydrolipoyllysine-residue succinyltransferase] S-succinyldihydrolipoyllysine => Succinyl-CoA + Enzyme N6-(dihydrolipoyl)lysine. Succinyl-CoA + Enzyme N6-(dihydrolipoyl)lysine <=> CoA + [Dihydrolipoyllysine-residue succinyltransferase] S-succinyldihydrolipoyllysine (R02570, EC 2.3.1.61). Catalysed by 2-oxoglutarate dehydrogenase E2 component (dihydrolipoamide succinyltransferase): sucB (BSPT2_I1724).
Step 6: Enzyme N6-(dihydrolipoyl)lysine => Enzyme N6-(lipoyl)lysine. Enzyme N6-(dihydrolipoyl)lysine + NAD+ <=> Enzyme N6-(lipoyl)lysine + NADH + H+ (R07618, EC 1.8.1.4). Catalysed by dihydrolipoyl dehydrogenase: BSPT2_I0572, lpdA (BSPT2_I1720), BSPT2_II0482.
Step 7: Succinyl-CoA <=> Succinate. ATP + Succinate + CoA <=> ADP + Orthophosphate + Succinyl-CoA (R00405, EC 6.2.1.5). Catalysed by succinyl-CoA synthetase alpha subunit: BSPT2_I1727; succinyl-CoA synthetase beta subunit: BSPT2_I1728. Alternatively: Succinyl-CoA + Acetate <=> Acetyl-CoA + Succinate (R10343, EC 2.8.3.18). Catalysed by succinyl-CoA:acetate CoA-transferase: BSPT2_I0642.
Step 8: Succinate <=> Fumarate. Quinone + Succinate <=> Hydroquinone + Fumarate (R02164, EC 1.3.5.1). Catalysed by succinate dehydrogenase flavoprotein subunit: sdhA (BSPT2_I1703); succinate dehydrogenase iron-sulfur subunit: BSPT2_I1702; succinate dehydrogenase cytochrome b subunit: BSPT2_I1705; succinate dehydrogenase membrane anchor subunit: sdhD (BSPT2_I1704).
Step 9: Fumarate <=> (S)-Malate. (S)-Malate <=> Fumarate + H2O (R01082, EC 4.2.1.2). Catalysed by fumarate hydratase, class I: BSPT2_I0740; fumarate hydratase, class II: BSPT2_II0155.
Step 10: (S)-Malate <=> Oxaloacetate. (S)-Malate + NAD+ <=> Oxaloacetate + NADH + H+ (R00342, EC 1.1.1.37). Catalysed by malate dehydrogenase: mdh (BSPT2_I1729).

## Glycolysis, core module involving three-carbon compounds (module M00002, complete in this genome)
Step 1: Glycerone phosphate <=> D-Glyceraldehyde 3-phosphate. D-Glyceraldehyde 3-phosphate <=> Glycerone phosphate (R01015, EC 5.3.1.1). Catalysed by triosephosphate isomerase (TIM): tpiA (BSPT2_I0561).
Step 2: D-Glyceraldehyde 3-phosphate <=> 3-Phospho-D-glyceroyl phosphate. D-Glyceraldehyde 3-phosphate + Orthophosphate + NAD+ <=> 3-Phospho-D-glyceroyl phosphate + NADH + H+ (R01061, EC 1.2.1.12). Catalysed by glyceraldehyde 3-phosphate dehydrogenase (phosphorylating): gap (BSPT2_II1165).
Step 3: 3-Phospho-D-glyceroyl phosphate <=> 3-Phospho-D-glycerate. ATP + 3-Phospho-D-glycerate <=> ADP + 3-Phospho-D-glyceroyl phosphate (R01512, EC 2.7.2.3). Catalysed by phosphoglycerate kinase: BSPT2_II1166.
Step 4: 3-Phospho-D-glycerate <=> 2-Phospho-D-glycerate. 2-Phospho-D-glycerate <=> 3-Phospho-D-glycerate (R01518, EC 5.4.2.11). Catalysed by 2,3-bisphosphoglycerate-dependent phosphoglycerate mutase: BSPT2_II1005.
Step 5: 2-Phospho-D-glycerate <=> Phosphoenolpyruvate. 2-Phospho-D-glycerate <=> Phosphoenolpyruvate + H2O (R00658, EC 4.2.1.11). Catalysed by enolase 1/2/3: BSPT2_I0566.
Step 6: Phosphoenolpyruvate => Pyruvate. ATP + Pyruvate <=> ADP + Phosphoenolpyruvate (R00200, EC 2.7.1.40). Catalysed by pyruvate kinase: pyk (BSPT2_II1186).

## Glyoxylate cycle (module M00012, complete in this genome)
Step 1: Acetyl-CoA + Oxaloacetate <=> Citrate. Reaction R00351 (gltA), as in step 1 of module M00009.
Step 2: Citrate => cis-Aconitate. Reaction R01325 (BSPT2_I0088), as in step 2 of module M00009.
Step 3: cis-Aconitate => Isocitrate. Reaction R01900 (BSPT2_I0088), as in step 2 of module M00009.
Step 4: Isocitrate => Glyoxylate. Isocitrate <=> Succinate + Glyoxylate (R00479, EC 4.1.3.1). Catalysed by isocitrate/methylisocitrate lyase: aceA (BSPT2_I1630).
Step 5: Acetyl-CoA + Glyoxylate <=> (S)-Malate. (S)-Malate + CoA <=> Acetyl-CoA + H2O + Glyoxylate (R00472, EC 2.3.3.9). Catalysed by malate synthase: BSPT2_II1088.
Step 6: (S)-Malate <=> Oxaloacetate. Reaction R00342 (mdh), as in step 10 of module M00009.

## Entner-Doudoroff pathway, glucose-6P => glyceraldehyde-3P + pyruvate (module M00008, complete in this genome)
Step 1: beta-D-Glucose 6-phosphate => D-Glucono-1,5-lactone 6-phosphate. Reaction R02736 (zwf), as in step 1 of module M00004.
Step 2: D-Glucono-1,5-lactone 6-phosphate => 6-Phospho-D-gluconate. Reaction R02035 (pgl), as in step 2 of module M00004.
Step 3: 6-Phospho-D-gluconate => 2-Dehydro-3-deoxy-6-phospho-D-gluconate. 6-Phospho-D-gluconate <=> 2-Dehydro-3-deoxy-6-phospho-D-gluconate + H2O (R02036, EC 4.2.1.12). Catalysed by phosphogluconate dehydratase: edd (BSPT2_II0719).
Step 4: 2-Dehydro-3-deoxy-6-phospho-D-gluconate <=> D-Glyceraldehyde 3-phosphate + Pyruvate (R05605, EC 4.1.2.14). Catalysed by 2-dehydro-3-deoxyphosphogluconate aldolase / (4S)-4-hydroxy-2-oxoglutarate aldolase: BSPT2_II0052.

## Glycine cleavage system (module M00621, complete in this genome)
Step 1: Glycine + Lipoylprotein <=> [Protein]-S8-aminomethyldihydrolipoyllysine + CO2 (R03425, EC 1.4.4.2). Catalysed by glycine cleavage system P protein (glycine dehydrogenase): gcvP (BSPT2_II0666).
Step 2: [Protein]-S8-aminomethyldihydrolipoyllysine + Tetrahydrofolate <=> Dihydrolipoylprotein + 5,10-Methylenetetrahydrofolate + Ammonia (R04125, EC 2.1.2.10). Catalysed by glycine cleavage system T protein (aminomethyltransferase): gcvT (BSPT2_II0668).
Step 3: Dihydrolipoylprotein => Lipoylprotein. Dihydrolipoylprotein + NAD+ <=> Lipoylprotein + NADH + H+ (R03815, EC 1.8.1.4). Catalysed by dihydrolipoyl dehydrogenase: BSPT2_I0572, lpdA, BSPT2_II0482.
Step 4: From the substrate of step 2: Glycine + Tetrahydrofolate => Ammonia + 5,10-Methylenetetrahydrofolate. Glycine + Tetrahydrofolate + NAD+ <=> 5,10-Methylenetetrahydrofolate + Ammonia + CO2 + NADH + H+ (R01221, EC 1.4.1.27). Catalysed by glycine cleavage system P protein (glycine dehydrogenase): gcvP; dihydrolipoyl dehydrogenase: BSPT2_I0572, lpdA, BSPT2_II0482; glycine cleavage system T protein (aminomethyltransferase): gcvT; glycine cleavage system H protein: BSPT2_II0667.

## Serine biosynthesis, glycerate-3P => serine (module M00020, complete in this genome)
Step 1: 3-Phospho-D-glycerate => 3-Phosphonooxypyruvate. 3-Phospho-D-glycerate + NAD+ <=> 3-Phosphonooxypyruvate + NADH + H+ (R01513, EC 1.1.1.95). Catalysed by D-3-phosphoglycerate dehydrogenase / 2-oxoglutarate reductase: BSPT2_II0412, serA (BSPT2_II1122).
Step 2: 3-Phosphonooxypyruvate => O-Phospho-L-serine. O-Phospho-L-serine + 2-Oxoglutarate <=> 3-Phosphonooxypyruvate + L-Glutamate (R04173, EC 2.6.1.52). Catalysed by phosphoserine aminotransferase: BSPT2_II1124.
Step 3: O-Phospho-L-serine => L-Serine. O-Phospho-L-serine + H2O <=> L-Serine + Orthophosphate (R00582, EC 3.1.3.3). Catalysed by phosphoserine phosphatase: serB (BSPT2_I1407).

## Propanoyl-CoA metabolism, propanoyl-CoA => succinyl-CoA (module M00741, complete in this genome)
Step 1: Propanoyl-CoA => (S)-Methylmalonyl-CoA. ATP + Propanoyl-CoA + HCO3- <=> ADP + Orthophosphate + (S)-Methylmalonyl-CoA (R01859, EC 6.4.1.3). Catalysed by propionyl-CoA carboxylase alpha subunit: BSPT2_I0511; propionyl-CoA carboxylase beta subunit: BSPT2_I0512.
Step 2: (S)-Methylmalonyl-CoA => (R)-Methylmalonyl-CoA. (R)-Methylmalonyl-CoA <=> (S)-Methylmalonyl-CoA (R02765, EC 5.1.99.1). Catalysed by methylmalonyl-CoA/ethylmalonyl-CoA epimerase: Methylmalonyl-CoA epimerase  (BSPT2_I0885).
Step 3: (R)-Methylmalonyl-CoA <=> Succinyl-CoA (R00833, EC 5.4.99.2). Catalysed by methylmalonyl-CoA mutase: BSPT2_I0510.

## Cysteine biosynthesis, serine => cysteine (module M00021, complete in this genome)
Step 1: L-Serine => O-Acetyl-L-serine. L-Serine + Acetyl-CoA <=> O-Acetyl-L-serine + CoA (R00586, EC 2.3.1.30). Catalysed by serine O-acetyltransferase: BSPT2_I0436.
Step 2: O-Acetyl-L-serine + Hydrogen sulfide => L-Cysteine. O-Acetyl-L-serine + Hydrogen sulfide <=> L-Cysteine + Acetate (R00897, EC 2.5.1.47). Catalysed by cysteine synthase: BSPT2_I0647, BSPT2_I1768.

## Phosphate acetyltransferase-acetate kinase pathway, acetyl-CoA => acetate (module M00579, complete in this genome)
Step 1: Acetyl-CoA <=> Acetyl phosphate. Acetyl-CoA + Orthophosphate <=> CoA + Acetyl phosphate (R00230, EC 2.3.1.8). Catalysed by phosphate acetyltransferase: BSPT2_I0143.
Step 2: Acetyl phosphate <=> Acetate. ATP + Acetate <=> ADP + Acetyl phosphate (R00315, EC 2.7.2.1). Catalysed by acetate kinase: BSPT2_II0341.

## CAM (Crassulacean acid metabolism), light (module M00169, complete in this genome)
Step 1: (S)-Malate <=> Pyruvate + CO2. (S)-Malate + NADP+ <=> Pyruvate + CO2 + NADPH + H+ (R00216, EC 1.1.1.40). Catalysed by malate dehydrogenase (oxaloacetate-decarboxylating)(NADP+): BSPT2_I0144, BSPT2_I0685.
Step 2: Pyruvate => Phosphoenolpyruvate. ATP + Pyruvate + Orthophosphate <=> AMP + Phosphoenolpyruvate + Diphosphate (R00206, EC 2.7.9.1). Catalysed by pyruvate, orthophosphate dikinase: ppdK (BSPT2_I1202).

## Reductive pentose phosphate cycle (Calvin cycle) (module M00165, partly present)
Step 1: CO2 + D-Ribulose 1,5-bisphosphate => 3-Phospho-D-glycerate. Reaction R00024. No gene is listed for this step.
Step 2: 3-Phospho-D-glycerate <=> 3-Phospho-D-glyceroyl phosphate. Reaction R01512 (BSPT2_II1166), as in step 3 of module M00002.
Step 3: 3-Phospho-D-glyceroyl phosphate <=> D-Glyceraldehyde 3-phosphate. Reaction R01061 (gap), as in step 2 of module M00002.
Step 4: D-Glyceraldehyde 3-phosphate <=> Glycerone phosphate. Reaction R01015 (tpiA), as in step 1 of module M00002.
Step 5: D-Glyceraldehyde 3-phosphate + Glycerone phosphate <=> D-Fructose 1,6-bisphosphate. D-Fructose 1,6-bisphosphate <=> Glycerone phosphate + D-Glyceraldehyde 3-phosphate (R01068, EC 4.1.2.13). Catalysed by fructose-bisphosphate aldolase, class II: fba (BSPT2_II0814).
Step 6: D-Fructose 1,6-bisphosphate => D-Fructose 6-phosphate. D-Fructose 1,6-bisphosphate + H2O <=> D-Fructose 6-phosphate + Orthophosphate (R00762, EC 3.1.3.11). Catalysed by fructose-1,6-bisphosphatase I: BSPT2_II0815; fructose-1,6-bisphosphatase II / sedoheptulose-1,7-bisphosphatase: glpX (BSPT2_I0424).
Step 7: D-Fructose 6-phosphate + D-Glyceraldehyde 3-phosphate <=> D-Erythrose 4-phosphate + D-Xylulose 5-phosphate. Reaction R01067 (tkt), as in step 8 of module M00004.
Step 8: D-Erythrose 4-phosphate + Glycerone phosphate => Sedoheptulose 1,7-bisphosphate. Sedoheptulose 1,7-bisphosphate <=> Glycerone phosphate + D-Erythrose 4-phosphate (R01829, EC 4.1.2.13). Catalysed by fructose-bisphosphate aldolase, class II: fba.
Step 9: From the product of step 7: D-Erythrose 4-phosphate + D-Fructose 6-phosphate <=> Sedoheptulose 7-phosphate + D-Glyceraldehyde 3-phosphate. Reaction R08575 (talC), as in step 7 of module M00004.
Step 10: From the product of step 8: Sedoheptulose 1,7-bisphosphate => Sedoheptulose 7-phosphate. Sedoheptulose 1,7-bisphosphate + H2O <=> Sedoheptulose 7-phosphate + Orthophosphate (R01845, EC 3.1.3.11, 3.1.3.37). Catalysed by fructose-1,6-bisphosphatase II / sedoheptulose-1,7-bisphosphatase: glpX.
Step 11: Sedoheptulose 7-phosphate + D-Glyceraldehyde 3-phosphate <=> D-Ribose 5-phosphate + D-Xylulose 5-phosphate. Reaction R01641 (tkt), as in step 6 of module M00004.
Step 12: D-Ribose 5-phosphate <=> D-Ribulose 5-phosphate. Reaction R01056 (rpiA), as in step 5 of module M00004.
Step 13: From the product of step 11: D-Xylulose 5-phosphate <=> D-Ribulose 5-phosphate. Reaction R01529 (BSPT2_I0857), as in step 4 of module M00004.
Step 14: D-Ribulose 5-phosphate => D-Ribulose 1,5-bisphosphate. Reaction R01523. No gene is listed for this step.

## Further reactions
Acetyl-CoA => Malonyl-CoA. ATP + Acetyl-CoA + HCO3- <=> ADP + Orthophosphate + Malonyl-CoA (R00742, EC 6.4.1.2). Catalysed by acetyl-CoA carboxylase, biotin carboxylase subunit: accC (BSPT2_I0795); acetyl-CoA carboxylase carboxyl transferase subunit alpha: BSPT2_I1831; acetyl-CoA carboxylase carboxyl transferase subunit beta: BSPT2_I1907; acetyl-CoA carboxylase biotin carboxyl carrier protein: BSPT2_I0793.
3-Hydroxypropionyl-CoA => Propenoyl-CoA. 3-Hydroxypropionyl-CoA <=> Propenoyl-CoA + H2O (R03045, EC 4.2.1.17). Catalysed by 3-hydroxyacyl-CoA dehydrogenase / enoyl-CoA hydratase / 3-hydroxybutyryl-CoA epimerase: BSPT2_II0734.
Crotonoyl-CoA <=> (S)-3-Hydroxybutanoyl-CoA. (S)-3-Hydroxybutanoyl-CoA <=> Crotonoyl-CoA + H2O (R03026, EC 4.2.1.150, 4.2.1.17). Catalysed by short-chain-enoyl-CoA hydratase: BSPT2_I1846; 3-hydroxyacyl-CoA dehydrogenase / enoyl-CoA hydratase / 3-hydroxybutyryl-CoA epimerase: BSPT2_II0734.
(S)-3-Hydroxybutanoyl-CoA <=> Acetoacetyl-CoA. (S)-3-Hydroxybutanoyl-CoA + NAD+ <=> Acetoacetyl-CoA + NADH + H+ (R01975, EC 1.1.1.35). Catalysed by 3-hydroxyacyl-CoA dehydrogenase / enoyl-CoA hydratase / 3-hydroxybutyryl-CoA epimerase: BSPT2_II0734.
Acetoacetyl-CoA <=> Acetyl-CoA. 2 Acetyl-CoA <=> CoA + Acetoacetyl-CoA (R00238, EC 2.3.1.9). Catalysed by acetyl-CoA C-acetyltransferase: BSPT2_II0407, BSPT2_II0735, phbA-1 (BSPT2_II1206).
(2S)-Ethylmalonyl-CoA <=> (2R)-Ethylmalonyl-CoA (R09979, EC 5.1.99.1). Catalysed by methylmalonyl-CoA/ethylmalonyl-CoA epimerase: Methylmalonyl-CoA epimerase .
Pyruvate => Oxaloacetate. ATP + Pyruvate + HCO3- <=> ADP + Orthophosphate + Oxaloacetate (R00344, EC 6.4.1.1). Catalysed by pyruvate carboxylase: pyc (BSPT2_II1215).
alpha-D-Glucose => alpha-D-Glucose 6-phosphate. ATP + alpha-D-Glucose <=> ADP + alpha-D-Glucose 6-phosphate (R01786, EC 2.7.1.2). Catalysed by glucokinase: glk (BSPT2_II1002).
Hydrogen peroxide => Oxygen. 2 Hydrogen peroxide <=> Oxygen + 2 H2O (R00009, EC 1.11.1.6). Catalysed by catalase: BSPT2_II0313.
Glycine => L-Serine. 5,10-Methylenetetrahydrofolate + Glycine + H2O <=> Tetrahydrofolate + L-Serine (R00945, EC 2.1.2.1). Catalysed by glycine hydroxymethyltransferase: glyA (BSPT2_I0942).
D-Glycerate => 2-Phospho-D-glycerate. D-Glycerate + ATP <=> 2-Phospho-D-glycerate + ADP (R08572, EC 2.7.1.165). Catalysed by glycerate 2-kinase: ttuD (BSPT2_I1339).
Acetate => Acetyl-CoA. ATP + Acetate + CoA <=> AMP + Diphosphate + Acetyl-CoA (R00235, EC 6.2.1.1). Catalysed by acetyl-CoA synthetase: BSPT2_II0409, acsA (BSPT2_II1243).
10-Formyltetrahydrofolate => 5,10-Methenyltetrahydrofolate. 5,10-Methenyltetrahydrofolate + H2O <=> 10-Formyltetrahydrofolate + H+ (R01655, EC 3.5.4.9). Catalysed by methylenetetrahydrofolate dehydrogenase (NADP+) / methenyltetrahydrofolate cyclohydrolase: BSPT2_II0721.
5,10-Methenyltetrahydrofolate => 5,10-Methylenetetrahydrofolate. 5,10-Methylenetetrahydrofolate + NADP+ <=> 5,10-Methenyltetrahydrofolate + NADPH (R01220, EC 1.5.1.5). Catalysed by methylenetetrahydrofolate dehydrogenase (NADP+) / methenyltetrahydrofolate cyclohydrolase: BSPT2_II0721.
5,10-Methylenetetrahydrofolate => 5-Methyltetrahydrofolate. 5-Methyltetrahydrofolate + NAD+ <=> 5,10-Methylenetetrahydrofolate + NADH + H+ (R07168, EC 1.5.1.54). Catalysed by methylenetetrahydrofolate reductase (NADH): metF (BSPT2_I1467).
Propanoyl-CoA => Propenoyl-CoA. Electron-transferring flavoprotein + Propanoyl-CoA <=> Reduced electron-transferring flavoprotein + Propenoyl-CoA (R04432, EC 1.3.8.1). Catalysed by butyryl-CoA dehydrogenase: BSPT2_II0406.
3-Oxopropanoate => Acetyl-CoA. 3-Oxopropanoate + CoA + NAD+ <=> Acetyl-CoA + CO2 + NADH + H+ (R00705, EC 1.2.1.18, 1.2.1.27). Catalysed by malonate-semialdehyde dehydrogenase (acetylating) / methylmalonate-semialdehyde dehydrogenase: BSPT2_II1265.
3-Oxopropanoate => Acetyl-CoA. 3-Oxopropanoate + CoA + NADP+ <=> Acetyl-CoA + CO2 + NADPH + H+ (R00706, EC 1.2.1.18). Catalysed by malonate-semialdehyde dehydrogenase (acetylating) / methylmalonate-semialdehyde dehydrogenase: BSPT2_II1265.
2-Dehydro-3-deoxy-D-gluconate => 2-Dehydro-3-deoxy-6-phospho-D-gluconate. ATP + 2-Dehydro-3-deoxy-D-gluconate <=> ADP + 2-Dehydro-3-deoxy-6-phospho-D-gluconate (R01541, EC 2.7.1.45). Catalysed by 2-dehydro-3-deoxygluconokinase: kdgK (BSPT2_I0848).
Oxaloacetate => Phosphoenolpyruvate. ATP + Oxaloacetate <=> ADP + Phosphoenolpyruvate + CO2 (R00341, EC 4.1.1.49). Catalysed by phosphoenolpyruvate carboxykinase (ATP): BSPT2_I1890.
D-Ribose 5-phosphate <=> 5-Phospho-alpha-D-ribose 1-diphosphate. ATP + D-Ribose 5-phosphate <=> AMP + 5-Phospho-alpha-D-ribose 1-diphosphate (R01049, EC 2.7.6.1). Catalysed by ribose-phosphate pyrophosphokinase: BSPT2_I1549.
Pyruvate => Acetyl-CoA. Pyruvate + CoA + NAD+ <=> Acetyl-CoA + CO2 + NADH + H+ (R00209, EC 1.2.1.104). Catalysed by pyruvate dehydrogenase E1 component subunit alpha: BSPT2_I0569; pyruvate dehydrogenase E1 component subunit beta: BSPT2_I0570; dihydrolipoyl dehydrogenase: BSPT2_I0572, lpdA, BSPT2_II0482; pyruvate dehydrogenase E2 component (dihydrolipoyllysine-residue acetyltransferase): aceF (BSPT2_I0571), BSPT2_II0002.
Butanoyl-CoA => Crotonoyl-CoA. Butanoyl-CoA + FAD <=> FADH2 + Crotonoyl-CoA (R01175, EC 1.3.8.1). Catalysed by butyryl-CoA dehydrogenase: BSPT2_II0406.
(S)-3-Hydroxybutanoyl-CoA <=> Acetoacetyl-CoA. (S)-3-Hydroxybutanoyl-CoA + NADP+ <=> Acetoacetyl-CoA + NADPH + H+ (R01976, EC 1.1.1.157). Catalysed by 3-hydroxybutyryl-CoA dehydrogenase: hbd (BSPT2_I1770), BSPT2_II0185, BSPT2_II1041.
2-Oxoglutarate => Succinyl-CoA. 2-Oxoglutarate + CoA + NAD+ <=> Succinyl-CoA + CO2 + NADH + H+ (R08549, EC 1.2.1.105). Catalysed by 2-oxoglutarate dehydrogenase E1 component: sucA; dihydrolipoyl dehydrogenase: BSPT2_I0572, lpdA, BSPT2_II0482; 2-oxoglutarate dehydrogenase E2 component (dihydrolipoamide succinyltransferase): sucB.
alpha-D-Glucose 6-phosphate <=> beta-D-Fructose 6-phosphate (R02740, EC 5.3.1.9). Catalysed by glucose-6-phosphate isomerase: BSPT2_I0304.
L-Serine => Ammonia + Pyruvate. L-Serine <=> Pyruvate + Ammonia (R00220, EC 4.3.1.17, 4.3.1.19). Catalysed by L-serine dehydratase: BSPT2_I0524; threonine dehydratase: BSPT2_I0649.
Formaldehyde => Formate. S-Formylglutathione + H2O <=> Formate + Glutathione (R00527, EC 3.1.2.12). Catalysed by S-formylglutathione hydrolase: BSPT2_I0125.
Formaldehyde => Formate. S-(Hydroxymethyl)glutathione + NAD+ <=> S-Formylglutathione + NADH + H+ (R06983, EC 1.1.1.284). Catalysed by S-(hydroxymethyl)glutathione dehydrogenase / alcohol dehydrogenase: BSPT2_I0129.

## Modules complete in this genome
Serine biosynthesis, glycerate-3P => serine (M00020)
Cysteine biosynthesis, serine => cysteine (M00021)
Citrate cycle, first carbon oxidation, oxaloacetate => 2-oxoglutarate (M00010)
Citrate cycle, second carbon oxidation, 2-oxoglutarate => oxaloacetate (M00011)
Glyoxylate cycle (M00012)
Glycolysis, core module involving three-carbon compounds (M00002)
Pentose phosphate pathway (Pentose phosphate cycle) (M00004)
PRPP biosynthesis, ribose-5P => PRPP (M00005)
Pentose phosphate pathway, oxidative phase, glucose-6P => ribulose-5P (M00006)
Pentose phosphate pathway, non-oxidative phase, fructose-6P => ribose-5P (M00007)
Entner-Doudoroff pathway, glucose-6P => glyceraldehyde-3P + pyruvate (M00008)
Citrate cycle (TCA cycle, Krebs cycle) (M00009)
Propanoyl-CoA metabolism, propanoyl-CoA => succinyl-CoA (M00741)
Glycine cleavage system (M00621)
Phosphate acetyltransferase-acetate kinase pathway, acetyl-CoA => acetate (M00579)
Pyruvate oxidation, pyruvate => acetyl-CoA (M00307)
CAM (Crassulacean acid metabolism), light (M00169)
